One subsystem of GCF_020709315.1 (pascalaldo/bigg_models_data), a genome-scale metabolic model of an organism or community that the file does not name: 4 reactions and 4 genes.
The model file names no subsystems; reactions are grouped by the subsystem or pathway that their identifiers have in BiGG, VMH, KEGG or MetaCyc, so a group may be only a fragment of its pathway.

- D-Galactose 6-phosphate ⇌ D-Tagatose 6-phosphate in the cytosol. Galactose-6-phosphate isomerase, encoded by CLOINNGCF_020709315_00175.
- CTP + D-Tagatose 6-phosphate → CDP + H+ + D-Tagatose 1,6-biphosphate in the cytosol. CT6PT, encoded by CLOINNGCF_020709315_17490.
- D-Tagatose 6-phosphate + UTP → H+ + D-Tagatose 1,6-biphosphate + UDP in the cytosol. UT6PT, encoded by CLOINNGCF_020709315_17490.
- Beta D-Galactose → D-Galactose in the cytosol. Aldose 1-epimerase (galactose) (EC 5.1.3.3), encoded by CLOINNGCF_020709315_13975 or CLOINNGCF_020709315_19860.

Subsystem: Galactose metabolism